Pentose and glucuronate interconversions in Lactobacillus iners
Subsystem of Lactobacillus iners LEAF 2052A-d (Tjmoutinho/Lactobacillus), a genome-scale metabolic model of Lactobacillus iners. It holds 5 reactions and 5 genes.
The model file names no subsystems; reactions are grouped by the subsystem or pathway that their identifiers have in BiGG, VMH, KEGG or MetaCyc, so a group may be only a fragment of its pathway.

- L-Arabinose <=> L-Ribulose in the cytosol. L-Arabinose aldose-ketose-isomerase (EC 5.3.1.4), encoded by 879302_._3_._peg_._649.
- Xylose <=> D-Lyxulose in the cytosol. D-xylose aldose-ketose-isomerase (EC 5.3.1.5), encoded by 879302_._3_._peg_._645.
- UTP + Glucose-1-phosphate <=> PPi + UDP-glucose in the cytosol. UTP:alpha-D-glucose-1-phosphate uridylyltransferase (EC 2.7.7.9), encoded by 879302_._3_._peg_._1041.
- H2O + Digalacturonate <=> 2 D-Galacturonate in the cytosol. rxn05122 (EC 3.2.1.67), encoded by 879302_._3_._peg_._1229.
- L-Xylulose 1-phosphate <=> Glycerone-phosphate + Glycolaldehyde in the cytosol. L-xylulose 1-phosphate glycolaldehyde-lyase (glycerone-phosphate-forming) (EC 4.1.2.19), encoded by 879302_._3_._peg_._9.